One subsystem of Lachnobacterium_bovis_NK4B19_[LacbovNK4B19_FD]-draft (thh32/MiMiC2), a genome-scale metabolic model of Lachnobacterium bovis NK4B19: 4 reactions and 1 gene.

reaction | equation | compartment | EC | gene rule | PMID
Tyramine:oxygen oxidoreductase(deaminating)(flavin-containing) | H2O + O2 + Tyramine => NH3 + H2O2 + 4-Hydroxyphenylacetaldehyde | cytosol | 1.4.3.21 | scaffold00003_67252_68499 | -
Aminoacetone:oxygen oxidoreductase(deaminating)(flavin-containing) | H2O + O2 + Aminoacetone => NH3 + H2O2 + 2-Oxopropanal | cytosol | 1.4.3.21 | scaffold00003_67252_68499 | -
Phenethylamine:oxygen oxidoreductase (deaminating) | H2O + O2 + Phenethylamine => NH3 + H2O2 + alpha-Tolualdehyde | cytosol | 1.4.3.21 | scaffold00003_67252_68499 | -
4-(2-Aminoethyl)-1,2-benzenediol:oxygen oxidoreductase(deaminating)(flavin-containing) | H2O + O2 + Dopamine => NH3 + H2O2 + Protocatechuatealdehyde | cytosol | 1.4.3.21 | scaffold00003_67252_68499 | -

Subsystem: aromatic biogenic amine degradation (bacteria)